Squalene and cholesterol synthesis in Escherichia coli KTE208
Subsystem of AGORA2 Escherichia coli KTE208, a genome-scale metabolic model of Escherichia coli KTE208, version 2.01. It holds 4 reactions and 7 genes.

1. Diphosphomevalonate Decarboxylase, Cytosol
   (R)-5-Diphosphomevalonate + ATP => ADP + CO2 + Isopentenyl diphosphate + phosphate  (cytosol)
   Genes: WP_000137657.1
   MetaNetX MNXR68753

2. Isopentenyl-Diphosphate D-Isomerase, EC 5.3.3.2
   Isopentenyl diphosphate <=> Dimethylallyl diphosphate  (cytosol)
   Genes: A15Q_RS08105 or WP_001192806.1
   Rhea 23287; KEGG R01123; MetaNetX MNXR100796

3. (2E,6E)-farnesyl-diphosphate diphosphate-lyase(alpha-farnesene-forming)
   Farnesyl diphosphate <=> alpha-Farnesene + Diphosphate  (cytosol)
   Genes: WP_001297933.1 or A15Q_RS10820

4. Mevalonate Kinase (ATP) Cytosol
   ATP + (R)-mevalonate => (R)-5-phosphonatomevalonate(3-) + ADP + H+  (cytosol)
   Genes: A15Q_RS10720 or WP_001219315.1
   MetaNetX MNXR3507